Steroid degradation in Anaeromyxobacter sp. (strain Fw109-5)
Subsystem of Path2Models BMID000000140446, a genome-scale metabolic model of Anaeromyxobacter sp. (strain Fw109-5). It holds 10 reactions and 3 genes.
The model assigns no subsystems; reactions are grouped by the KEGG pathway of their KEGG reaction, so a group may be only a fragment of its pathway. Arrows are two-way because the pipeline did not curate directions.

- 5alpha-androstane-3,17-dione + an oxidized electron acceptor <=> androstenedione + AH2 in the intracellular. 3-Oxo-5alpha-steroid:(acceptor) delta4-oxidoreductase (EC 1.3.99.5), no gene assigned. KEGG R01834.
- androstenedione + an oxidized electron acceptor <=> AH2 + androsta-1,4-diene-3,17-dione in the intracellular. androstenedione:acceptor Delta1-oxidoreductase (EC 1.3.99.4), no gene assigned. KEGG R09884.
- H2O + 9alpha-hydroxyandrosta-1,4-diene-3,17-dione + NAD(+) <=> H(+) + NADH(2-) + androsta-1,4-diene-3,17-dione + dioxygen in the intracellular. androsta-1,4-diene-3,17-dione,NADH:oxygen oxidoreductase (9alpha-hydroxylating) (EC 1.14.13.142), encoded by MetaCyc_GHMT_2849_MONOMER. KEGG R09860.
- H(+) + NADH(2-) + 5-androstene-3,17-dione <=> dehydroepiandrosterone + NAD(+) in the intracellular. dehydroepiandrosterone:NAD+ oxidoreductase (EC 1.1.1.145, 1.1.1.51), encoded by MetaCyc_GHMT_1793_MONOMER. KEGG R09957.
- H2O + 3-oxocholest-4-en-26-ol + NAD(+) <=> H(+) + NADH(2-) + dioxygen + cholest-4-en-3-one in the intracellular. cholest-4-en-3-one,NADH:oxygen oxidoreductase (26-hydroxylating) (EC 1.14.13.141), no gene assigned. KEGG R09859.
- H(+) + 3-Hydroxy-5,9,17-trioxo-4,5:9,10-disecoandrosta-1(10),2-dien-4-oate <=> 3,4-dihydroxy-9,10-secoandrosta-1,3,5(10)-triene-9,17-dione + dioxygen in the intracellular. 3,4-Dihydroxy-9,10-secoandrosta-1,3,5(10)-triene-9,17-dione:oxygen 4,5-oxidoreductase (decyclizing) (EC 1.13.11.25), no gene assigned. KEGG R04597.
- H(+) + H2O + 3,4-dihydroxy-9,10-secoandrosta-1,3,5(10)-triene-9,17-dione + flavin mononucleotide <=> FMNH2 + dioxygen + 3-hydroxy-9,10-secoandrosta-1,3,5(10)-triene-9,17-dione in the intracellular. 3-hydroxy-9,10-secoandrosta-1,3,5(10)-triene-9,17-dione,FMNH2:oxygen oxidoreductase (EC 1.14.14.12), no gene assigned. KEGG R09819.
- 3-hydroxy-9,10-secoandrosta-1,3,5(10)-triene-9,17-dione <=> 9alpha-hydroxyandrosta-1,4-diene-3,17-dione in the intracellular. R09885, no gene assigned. KEGG R09885.
- H(+) + androstenedione + NADPH <=> testosterone + NADP(+) in the intracellular. Testosterone:NADP+ 17-oxidoreductase (EC 1.1.1.239, 1.1.1.51, 1.1.1.62, 1.1.1.63, 1.1.1.64), encoded by MetaCyc_GHMT_1793_MONOMER. KEGG R01838.
- H2O + 3-Hydroxy-5,9,17-trioxo-4,5:9,10-disecoandrosta-1(10),2-dien-4-oate <=> H(+) + 2-Hydroxy-cis-hex-2,4-dienoate + 9,17-dioxo-1,2,3,4,10,19-hexanorandrostan-5-oate in the intracellular. 4,5:9,10-diseco-3-hydroxy-5,9,17-trioxoandrosta-1(10),2-diene-4-oate hydrolase ( (2Z,4Z)-2-hydroxyhexa-2,4-dienoate-forming) (EC 3.7.1.17), encoded by MetaCyc_GHMT_1591_MONOMER. KEGG R09883.

Genes: MetaCyc_GHMT_1793_MONOMER, MetaCyc_GHMT_1591_MONOMER, MetaCyc_GHMT_2849_MONOMER